GCF_022693425.1 (pascalaldo/bigg_models_data): Glycine, serine and threonine metabolism
Organism: an organism or community that the file does not name
3 reactions and 2 genes.
The model file names no subsystems; reactions are grouped by the subsystem or pathway that their identifiers have in BiGG, VMH, KEGG or MetaCyc, so a group may be only a fragment of its pathway.

- L-Serine → 2-aminoprop-2-enoate + H2O + H+ in the cytosol. SERDA, encoded by CLOINNGCF_022693425_02030.
- 2-aminoprop-2-enoate + H2O + H+ → Ammonium + Pyruvate in the cytosol. APDH, no gene assigned.
- L-Serine ⇌ D-Serine in the cytosol. Serine racemase (EC 5.1.1.10, 5.1.1.18), encoded by CLOINNGCF_022693425_03145. Rhea 10980, 10981; KEGG R00589; MetaNetX MNXR104348.

Genes: CLOINNGCF_022693425_02030, CLOINNGCF_022693425_03145